Fatty acid oxidation in Clostridiaceae nov ERR2230154
Subsystem of AGORA2 Clostridiaceae nov ERR2230154, a genome-scale metabolic model of Clostridiaceae nov ERR2230154, version 2.01. It holds 8 reactions and 4 genes.

- Acetyl-CoA + Butanoyl-CoA <-> 3-Oxohexanoyl-CoA + Coenzyme A in the cytosol. acetyl-CoA C-acyltransferase (butanoyl-CoA) (r) (EC 2.3.1.16), encoded by ERR2230154.contigs.RAST.CDS.600 or ERR2230154.contigs.RAST.CDS.600.
- Acetyl-CoA + Hexanoyl-CoA (n-C6:0CoA) <-> 3-Oxooctanoyl-CoA + Coenzyme A in the cytosol. acetyl-CoA C-acyltransferase (hexanoyl-CoA) (r) (EC 2.3.1.16), encoded by ERR2230154.contigs.RAST.CDS.600.
- Acetyl-CoA + Octanoyl-CoA (n-C8:0CoA) <-> 3-Oxodecanoyl-CoA + Coenzyme A in the cytosol. acetyl-CoA C-acyltransferase (octanoyl-CoA) (r) (EC 2.3.1.16), encoded by ERR2230154.contigs.RAST.CDS.600.
- Acetyl-CoA + Decanoyl-CoA (n-C10:0CoA) <-> 3-Oxododecanoyl-CoA + Coenzyme A in the cytosol. acetyl-CoA C-acyltransferase (decanoyl-CoA) (r) (EC 2.3.1.16), encoded by ERR2230154.contigs.RAST.CDS.600.
- Acetyl-CoA + Dodecanoyl-CoA (n-C12:0CoA) <-> 3-Oxotetradecanoyl-CoA + Coenzyme A in the cytosol. acetyl-CoA C-acyltransferase (dodecanoyl-CoA) (r) (EC 2.3.1.16), encoded by ERR2230154.contigs.RAST.CDS.600.
- Acetyl-CoA + Tetradecanoyl-CoA (n-C14:0CoA) <-> 3-oxopalmitoyl-CoA(4-) + Coenzyme A in the cytosol. acetyl-CoA C-acyltransferase (tetradecanoyl-CoA) (r) (EC 2.3.1.16), encoded by ERR2230154.contigs.RAST.CDS.600.
- acyl carrier protein + Acetyl-CoA <-> Acetyl-ACP + Coenzyme A in the cytosol. Acetyl Coenzyme A Acp Transacylase (EC 2.3.1.38), encoded by ERR2230154.contigs.RAST.CDS.1304 and ERR2230154.contigs.RAST.CDS.1309.
- acyl carrier protein + Malonyl-CoA <-> Coenzyme A + Malonyl-[acyl-carrier protein] in the cytosol. Malonyl Coenzyme A-Acp Transacylase (EC 2.3.1.85), encoded by ERR2230154.contigs.RAST.CDS.1306.

Genes: ERR2230154.contigs.RAST.CDS.600, ERR2230154.contigs.RAST.CDS.1304, ERR2230154.contigs.RAST.CDS.1309, ERR2230154.contigs.RAST.CDS.1306